A KEGG organism pathway
Organism: Helicobacter pylori Cuz20 (Prokaryotes > Bacteria > Campylobacterota > Helicobacter)
Projected from a reference pathway through KEGG orthologs, so not all of it need apply to this organism.

Reaction sequence 1 (genes listed for only part of it)
Step 1: Tetrahydrofolate <=> 5,10-Methylenetetrahydrofolate. 5,10-Methylenetetrahydrofolate + Glycine + H2O <=> Tetrahydrofolate + L-Serine (R00945, EC 2.1.2.1). Catalysed by glycine hydroxymethyltransferase: HPCU_00880.
Step 2: 5,10-Methylenetetrahydrofolate <=> 5,10-Methenyltetrahydrofolate. 5,10-Methylenetetrahydrofolate + NADP+ <=> 5,10-Methenyltetrahydrofolate + NADPH (R01220, EC 1.5.1.5). Catalysed by methylenetetrahydrofolate dehydrogenase (NADP+) / methenyltetrahydrofolate cyclohydrolase: HPCU_03150.
Step 3: 5,10-Methenyltetrahydrofolate <=> 10-Formyltetrahydrofolate. 5,10-Methenyltetrahydrofolate + H2O <=> 10-Formyltetrahydrofolate + H+ (R01655, EC 3.5.4.9). Catalysed by methylenetetrahydrofolate dehydrogenase (NADP+) / methenyltetrahydrofolate cyclohydrolase: HPCU_03150.
Step 4: 10-Formyltetrahydrofolate <=> Tetrahydrofolate. Reaction R00943. No gene is listed for this step.

Further reactions
- 5,10-Methylenetetrahydrofolate <=> Tetrahydrofolate. 5,10-Methylenetetrahydrofolate + dUMP + NADPH + H+ <=> Tetrahydrofolate + dTMP + NADP+ (R06613, EC 2.1.1.148). Catalysed by thymidylate synthase (FAD): thyX (HPCU_07700).
- Folinic acid => 5,10-Methenyltetrahydrofolate. ATP + Folinic acid + H+ <=> ADP + Orthophosphate + 5,10-Methenyltetrahydrofolate (R02301, EC 6.3.3.2). Catalysed by 5-formyltetrahydrofolate cyclo-ligase: HPCU_04060.
- 10-Formyltetrahydrofolate => Tetrahydrofolate. 10-Formyltetrahydrofolate + H2O <=> Formate + Tetrahydrofolate (R00944, EC 3.5.1.10). Catalysed by formyltetrahydrofolate deformylase: HPCU_07215.
- 10-Formyltetrahydrofolate => Tetrahydrofolate. L-Methionyl-tRNA + 10-Formyltetrahydrofolate <=> Tetrahydrofolate + N-Formylmethionyl-tRNA (R03940, EC 2.1.2.9). Catalysed by methionyl-tRNA formyltransferase: fmt (HPCU_05785).

This pathway is One carbon pool by folate - Helicobacter pylori Cuz20.
KEGG pathway hpu00670
Class: Metabolism > Metabolism of cofactors and vitamins
